# De Novo Triacylglycerol Biosynthesis TG(20:3(8Z,11Z,14Z)/22:4(7Z,10Z,13Z,16Z)/18:4(6Z,9Z,12Z,15Z)) (SMP0035198, PW036100)

Organism: Homo sapiens
Category: Metabolic

## Description
A triglyceride (TG, triacylglycerol, TAG, or triacylglyceride) is an ester derived from glycerol and three fatty acids. Triglycerides are the main constituents of body fat in humans and other animals, as well as vegetable fat. They are also present in the blood to enable the bidirectional transference of adipose fat and blood glucose from the liver, and are a major component of human skin oils. (Wikipedia) De novo biosynthesis of triglycerides is also known as the phosphatidic acid pathway, and it is mainly associated with the liver and adipose tissue. All membrane-localized enzymes are coloured dark green in the image. First, dihydroxyacetone phosphate (or glycerone phosphate) from glycolysis is used by the cytosolic enzyme glycerol-3-phosphate dehydrogenase [NAD(+)] to synthesize sn-glycerol 3-phosphate. Second, the mitochondrial outer membrane enzyme glycerol-3-phosphate acyltransferase esterifies an acyl-group to the sn-1 position of sn-glycerol 3-phosphate to form 1-acyl-sn-glycerol 3-phosphate (lysophosphatidic acid or LPA). The next three steps are localized to the endoplasmic reticulum membrane. The enzyme 1-acyl-sn-glycerol-3-phosphate acyltransferase converts LPA into phosphatidic acid (1,2-diacyl-sn-glycerol 3-phosphate) by esterifying an acyl-group to the sn-2 position of the glycerol backbone. Next, magnesium-dependent phosphatidate phosphatase catalyzes the conversion of phosphatidic acid into diacylglycerol. Last, the enzyme diacylglycerol O-acyltransferase synthesizes triacylglycerol from diacylglycerol and a fatty acyl-CoA.

## Proteins
Glycerol-3-phosphate acyltransferase 1, mitochondrial (GPAM, Q9HCL2); Glycerol-3-phosphate dehydrogenase [NAD(+)], cytoplasmic (GPD1, P21695); 1-acyl-sn-glycerol-3-phosphate acyltransferase alpha (AGPAT1, Q99943); Diacylglycerol O-acyltransferase 1 (DGAT1, O75907); Phosphatidate phosphatase LPIN1 (LPIN1, Q14693)

## Metabolites
Adrenoyl-CoA; Coenzyme A; DG(20:3(8Z,11Z,14Z)/22:4(7Z,10Z,13Z,16Z)/0:0); Dihomo-gamma-Linolenoyl-CoA; Dihydroxyacetone phosphate; Glycerol 3-phosphate; Hydrogen Ion; LPA(20:3(8Z,11Z,14Z)/0:0); NAD; NADH; PA(20:3(8Z,11Z,14Z)/22:4(7Z,10Z,13Z,16Z)); Phosphate; Stearidonoyl-CoA; TG(20:3(8Z,11Z,14Z)/22:4(7Z,10Z,13Z,16Z)/18:4(6Z,9Z,12Z,15Z)); Water

## Steps
1. NADH + Dihydroxyacetone phosphate + Hydrogen Ion => NAD + Glycerol 3-phosphate; catalyst: Glycerol-3-phosphate dehydrogenase [NAD(+)], cytoplasmic (GPD1)
2. Dihomo-gamma-Linolenoyl-CoA + Glycerol 3-phosphate => Coenzyme A + LPA(20:3(8Z,11Z,14Z)/0:0); catalyst: Glycerol-3-phosphate acyltransferase 1, mitochondrial (GPAM)
3. LPA(20:3(8Z,11Z,14Z)/0:0) + Adrenoyl-CoA => Coenzyme A + PA(20:3(8Z,11Z,14Z)/22:4(7Z,10Z,13Z,16Z)); catalyst: 1-acyl-sn-glycerol-3-phosphate acyltransferase alpha (AGPAT1)
4. Water + PA(20:3(8Z,11Z,14Z)/22:4(7Z,10Z,13Z,16Z)) => DG(20:3(8Z,11Z,14Z)/22:4(7Z,10Z,13Z,16Z)/0:0) + Phosphate; catalyst: Phosphatidate phosphatase LPIN1 (LPIN1)
5. DG(20:3(8Z,11Z,14Z)/22:4(7Z,10Z,13Z,16Z)/0:0) + Stearidonoyl-CoA => Coenzyme A + TG(20:3(8Z,11Z,14Z)/22:4(7Z,10Z,13Z,16Z)/18:4(6Z,9Z,12Z,15Z)); catalyst: Diacylglycerol O-acyltransferase 1 (DGAT1)

## Linked pathways
Glycolysis via Dihydroxyacetone phosphate

## References
PMID 18238778, PMID 21873652, PMID 16214399, PMID 8944226, PMID 24549054, PMID 7772607, PMID 14702039, PMID 17974005